SRR9275142.asm1 (Gibbons-Lab/2021_microbiome_course_data): Glycolysis / Gluconeogenesis
Organism: an organism or community that the file does not name
23 reactions and 25 genes.
The model file names no subsystems; reactions are grouped by the subsystem or pathway that their identifiers have in BiGG, VMH, KEGG or MetaCyc, so a group may be only a fragment of its pathway.

1. Alcohol dehydrogenase (ethanol, NADP), EC 1.1.1.1, 1.1.1.184, 1.1.1.2, 1.1.1.21, 1.1.1.71
   Ethanol + NADP+ <=> Acetaldehyde + H+ + NADPH  (cytosol)
   Genes: k141_0_1 or k141_21_83 or k141_51_3

2. Enolase, EC 4.2.1.11
   D-Glycerate 2-phosphate <=> H2O + Phosphoenolpyruvate  (cytosol)
   Genes: k141_21_148

3. Pyruvate kinase, EC 2.7.1.40
   ADP + H+ + Phosphoenolpyruvate => ATP + Pyruvate  (cytosol)
   Genes: k141_21_183

4. L-lactate dehydrogenase, EC 1.1.1.27
   L-Lactate + NAD+ <=> H+ + NADH + Pyruvate  (cytosol)
   Genes: k141_0_17 or k141_6_13 or (k141_0_17 and k141_6_13)

5. Pyruvate dehydrogenase, EC 1.2.1.51, 1.2.4.1, 1.8.1.4, 2.3.1.12
   CoA + NAD+ + Pyruvate => Acetyl-CoA + CO2 + NADH  (cytosol)
   Genes: k141_21_97 or k141_34_100

6. Fructose-bisphosphate aldolase, EC 4.1.2.13
   D-Fructose 1,6-bisphosphate <=> Dihydroxyacetone phosphate + Glyceraldehyde 3-phosphate  (cytosol)
   Genes: k141_38_204

7. Triose-phosphate isomerase, EC 5.3.1.1
   Dihydroxyacetone phosphate <=> Glyceraldehyde 3-phosphate  (cytosol)
   Genes: k141_6_15 or k141_6_16

8. Glyceraldehyde-3-phosphate dehydrogenase, EC 1.2.1.12, 1.2.1.59
   Glyceraldehyde 3-phosphate + NAD+ + Phosphate <=> 3-Phospho-D-glyceroyl phosphate + H+ + NADH  (cytosol)
   Genes: k141_0_74

9. Glyceraldehyde-3-phosphate dehydrogenase (NAD(P)+) (phosphorylating), EC 1.2.1.13, 1.2.1.59
   3-Phospho-D-glyceroyl phosphate + H+ + NADPH => Glyceraldehyde 3-phosphate + NADP+ + Phosphate  (cytosol)
   Genes: k141_0_74

10. Phosphoglycerate kinase, EC 2.7.2.3
   3-Phospho-D-glycerate + ATP <=> 3-Phospho-D-glyceroyl phosphate + ADP  (cytosol)
   Genes: k141_6_16

11. Fructose-bisphosphatase, EC 3.1.3.11
   D-Fructose 1,6-bisphosphate + H2O => D-Fructose 6-phosphate + Phosphate  (cytosol)
   Genes: k141_38_2 or k141_43_7

12. Glucose 6 phosphate isomerase, EC 5.3.1.9
   Beta D glucose 6 phosphate <=> D-Fructose 6-phosphate  (cytosol)
   Genes: k141_22_21

13. Glucose-6-phosphate isomerase, EC 5.3.1.9
   D-Glucose 6-phosphate <=> D-Fructose 6-phosphate  (cytosol)
   Genes: k141_22_21

14. Glucose-6-phosphateisomerase,glycosome
   Alpha-D-glucose 6 phosphate <=> D-Fructose 6-phosphate  (cytosol)
   Genes: k141_22_21

15. Glucose-1-phosphatase, EC 3.1.3.10
   D-Glucose 1-phosphate + H2O => D-Glucose + Phosphate  (cytosol)
   Genes: k141_21_131 or k141_38_2

16. Hexokinase (D-glucose:ATP), EC 2.7.1.1, 2.7.1.2
   ATP + D-Glucose => ADP + D-Glucose 6-phosphate + H+  (cytosol)
   Genes: k141_23_43 or k141_39_60

17. Glucose-6-phosphate phosphatase, EC 3.1.3.58, 3.1.3.9
   D-Glucose 6-phosphate + H2O => D-Glucose + Phosphate  (cytosol)
   Genes: k141_21_131 or k141_39_60

18. Glycine-cleavage complex, EC 1.8.1.4
   Dihydrolipolprotein H2S2X + NAD+ => H+ + Lipoylprotein S2X + NADH  (cytosol)
   Genes: k141_21_97 or k141_34_100 or (k141_10_18 and k141_34_100)

19. Glucose-1-phosphate adenylyltransferase, EC 2.7.7.27
   ATP + D-Glucose 1-phosphate + H+ => ADPglucose + Diphosphate  (cytosol)
   Genes: k141_38_40

20. Glucokinase/hexokinase (glc-A)
   ATP + Alpha D-glucose => ADP + Alpha-D-glucose 6 phosphate + H+  (cytosol)
   Genes: k141_23_43

21. Phosphoglycerate mutase, EC 5.4.2.1, 5.4.2.11, 5.4.2.12
   D-Glycerate 2-phosphate <=> 3-Phospho-D-glycerate  (cytosol)
   Genes: k141_23_7 or k141_38_59

22. 1,4-alpha-glucan branching enzyme (glycogen -> bglycogen), EC 2.4.1.18
   Glycogen C6H10O5 => Branching glycogen  (cytosol)
   Genes: k141_21_171

23. Glycogen debranching enzyme (bglycogen -> glycogen), EC 2.4.1.18
   Branching glycogen => Glycogen C6H10O5  (cytosol)
   Genes: k141_16_27